Pyruvate metabolism in an organism or community that the file does not name
Subsystem of Result_A_niger_iMA871 (ankueken/SCC), a genome-scale metabolic model of an organism or community that the file does not name. It holds 4 reactions and 11 genes.

reaction | equation | compartment | EC | gene rule | PMID
Pyruvate decarboxylase | Pyruvate -> Acetaldehyde + CO2 | several | - | ((g55573 or (g125264 and g170782)) or g189097) or g192165 | -
Pyruvate dehydrogenase (lipoamide) | Pyruvate + Lipoamide -> CO2 + S-Acetyldihydrolipoamide | several | - | (g55510 and g209315) and g125186 | -
Dihydrolipoamide S-acetyltransferase and lipoamide dehydrogenase | NAD(+) + Coenzyme A + S-Acetyldihydrolipoamide -> Lipoamide + Acetyl-CoA + NADH | several | - | (g53338 and g53232) and g197817 | -
Dihydrolipoamide S-acetyltransferase and lipoamide dehydrogenase | Lipoamide + Acetyl-CoA + NADH -> NAD(+) + Coenzyme A + S-Acetyldihydrolipoamide | several | - | (g53338 and g53232) and g197817 | -

Genes: g55573, g125264, g170782, g189097, g192165, g55510, g209315, g125186, g53338, g53232, g197817